One subsystem of LUCA_v0.0 (jnsturgis/LUCA_model), a genome-scale metabolic model of an organism or community that the file does not name: 18 reactions.
The model file names no subsystems; reactions are grouped by the subsystem or pathway that their identifiers have in BiGG, VMH, KEGG or MetaCyc, so a group may be only a fragment of its pathway.

reaction | equation | compartment | EC | gene rule | PMID
KEGG R01196 | 2 Reduced ferredoxin + Acetyl-CoA + CO2 + 2 H+ → 2 Oxidized ferredoxin + Pyruvate + CoA | compartment i | - | - | -
KEGG R00341 | ATP + Oxaloacetate → ADP + Phosphoenolpyruvate + CO2 | compartment i | - | - | -
KEGG R00200 | ADP + Phosphoenolpyruvate → ATP + Pyruvate | compartment i | - | - | -
KEGG R00658 | Phosphoenolpyruvate + H2O → 2-Phospho-D-glycerate | compartment i | - | - | -
KEGG R01518 | 2-Phospho-D-glycerate → 3-Phospho-D-glycerate | compartment i | - | - | -
KEGG R01512 | ATP + 3-Phospho-D-glycerate → ADP + 3-Phospho-D-glyceroyl phosphate | compartment i | - | - | -
KEGG R01061 | 3-Phospho-D-glyceroyl phosphate + NADH + H+ → D-Glyceraldehyde 3-phosphate + Orthophosphate + NAD+ | compartment i | - | - | -
KEGG R01070 | Glycerone phosphate + D-Glyceraldehyde 3-phosphate → beta-D-Fructose 1,6-bisphosphate | compartment i | - | - | -
KEGG R04780 | beta-D-Fructose 1,6-bisphosphate + H2O → beta-D-Fructose 6-phosphate + Orthophosphate | compartment i | - | - | -
KEGG R02740 | beta-D-Fructose 6-phosphate → alpha-D-Glucose 6-phosphate | compartment i | - | - | -
KEGG R01788 | alpha-D-Glucose 6-phosphate + H2O → alpha-D-Glucose + Orthophosphate | compartment i | - | - | -
KEGG R01602 | alpha-D-Glucose → beta-D-Glucose | compartment i | - | - | -
KEGG R00959 | alpha-D-Glucose 6-phosphate → D-Glucose 1-phosphate | compartment i | - | - | -
KEGG R00947 | D-Glucose 1-phosphate + H2O → alpha-D-Glucose + Orthophosphate | compartment i | - | - | -
KEGG R02739 | alpha-D-Glucose 6-phosphate → beta-D-Glucose 6-phosphate | compartment i | - | - | -
KEGG R01015 | D-Glyceraldehyde 3-phosphate → Glycerone phosphate | compartment i | - | - | -
KEGG R01063 | 3-Phospho-D-glyceroyl phosphate + NADPH + H+ → D-Glyceraldehyde 3-phosphate + Orthophosphate + NADP+ | compartment i | - | - | -
KEGG R00431 | GTP + Oxaloacetate → GDP + Phosphoenolpyruvate + CO2 | compartment i | - | - | -

Subsystem: Glycolysis / Gluconeogenesis